Phenylalanine metabolism in Lacticaseibacillus rhamnosus
Subsystem of Lactobacillus rhamnosus strain RI-004 (Tjmoutinho/Lactobacillus), a genome-scale metabolic model of Lacticaseibacillus rhamnosus. It holds 3 reactions and 6 genes.
The model file names no subsystems; reactions are grouped by the subsystem or pathway that their identifiers have in BiGG, VMH, KEGG or MetaCyc, so a group may be only a fragment of its pathway.

- H2O + H+ + 2-Phenylacetamide <-> NH3 + PACT in the cytosol. 2-phenylacetamide amidohydrolase (EC 3.5.1.4), encoded by 47715_._244_._peg_._283.
- NAD + CoA + Acetaldehyde <-> NADH + Acetyl-CoA + H+ in the cytosol. acetaldehyde:NAD+ oxidoreductase (CoA-acetylating) (EC 1.2.1.10), encoded by 47715_._244_._peg_._2867.
- 2-Oxoglutarate + L-Phenylalanine <-> L-Glutamate + Phenylpyruvate in the cytosol. L-Phenylalanine:2-oxoglutarate aminotransferase (EC 2.6.1.1, 2.6.1.5, 2.6.1.57), encoded by (47715_._244_._peg_._2467 or 47715_._244_._peg_._2816) or (47715_._244_._peg_._2611 or 47715_._244_._peg_._2622).

Genes: 47715_._244_._peg_._283, 47715_._244_._peg_._2867, 47715_._244_._peg_._2467, 47715_._244_._peg_._2816, 47715_._244_._peg_._2611, 47715_._244_._peg_._2622